Fatty acid activation in an organism or community that the file does not name
Subsystem of B_clarus (behzadk/ParaGEM), a genome-scale metabolic model of an organism or community that the file does not name. It holds 3 reactions and 2 genes.
The model file names no subsystems; reactions are grouped by the subsystem or pathway that their identifiers have in BiGG, VMH, KEGG or MetaCyc, so a group may be only a fragment of its pathway.

reaction | equation | compartment | EC | gene rule | PMID
Fatty acid  CoA ligase  hexadecanoate | ATP + CoA + Hexadecanoate (n-C16:0) => AMP + Palmitoyl-CoA (n-C16:0CoA) + Diphosphate | cytosol | 6.2.1.3 | EGF51037_1 or EGF55145_1 | -
Fatty acid  CoA ligase  hexadecenoate | ATP + CoA + Hexadecenoate (n-C16:1) => AMP + Hexadecenoyl-CoA (n-C16:1CoA) + Diphosphate | cytosol | - | EGF51037_1 | -
Fatty acid  CoA ligase  octadecenoate | ATP + CoA + Octadecenoate (n-C18:1) => AMP + Octadecenoyl-CoA (n-C18:1CoA) + Diphosphate | cytosol | - | EGF51037_1 | -

Genes: EGF51037_1, EGF55145_1